AGORA2 Lactobacillus plantarum ERR2221349: genome-scale metabolic model of Lactobacillus plantarum ERR2221349 (version 2.01)
AGORA2 reconstructs the metabolism of human-associated microbes: drafts from KBase/ModelSEED refined with the DEMETER pipeline (Heinken et al. 2023, PMID 36658342).

The model has 1202 reactions, 1062 metabolites and 791 genes. Metabolites by compartment: cytoplasm 901, extracellular 161.
Reactions are grouped by the subsystem they have in other AGORA2 strains.

Subsystems (reactions, genes):
- Exchange/demand reaction: 175, 111
- Transport, extracellular: 166, 165
- Glycerophospholipid metabolism: 150, 21
- Fatty acid synthesis: 91, 8
- Cell wall biosynthesis: 56, 32
- Nucleotide interconversion: 54, 29
- Glycolysis/gluconeogenesis: 32, 48
- Methionine and cysteine metabolism: 23, 20
- Pyrimidine synthesis: 23, 18
- Pentose phosphate pathway: 21, 27
- Folate metabolism: 20, 12
- Starch and sucrose metabolism: 20, 14
- Ubiquinone and other terpenoid-quinone biosynthesis: 18, 1
- Peptide metabolism: 18, 2
- Pyruvate metabolism: 16, 35
- Arginine and proline metabolism: 15, 17
- Glycine, serine, alanine, and threonine metabolism: 15, 15
- Terpenoid backbone biosynthesis: 14, 7
- Aminosugar metabolism: 12, 17
- Histidine metabolism: 12, 13
- Fructose and mannose metabolism: 12, 16
- Purine synthesis: 11, 13
- Vitamin B2 metabolism: 11, 14
- Vitamin B6 metabolism: 10, 5
- Vitamin B12 metabolism: 10, 0
- Alanine and aspartate metabolism: 9, 17
- Citric acid cycle: 9, 11
- Valine, leucine, and isoleucine metabolism: 8, 4
- CoA synthesis: 8, 7
- Thiamine metabolism: 8, 7
- Tryptophan metabolism: 8, 6
- Phenylalanine metabolism: 8, 12
- Plant polysaccharide degradation: 8, 5
- Bile acid metabolism: 8, 0
- NAD metabolism: 8, 6
- Urea cycle: 7, 5
- Respiration: 7, 11
- Lysine metabolism: 7, 3
- Galactose metabolism: 7, 11
- Glyoxylate and dicarboxylate metabolism: 7, 7
- Tyrosine metabolism: 6, 13
- Heme synthesis: 6, 1
- Glutamate metabolism: 5, 4
- Squalene and cholesterol synthesis: 5, 5
- Nucleotide salvage pathway: 4, 6
- Glutathione metabolism: 4, 5
- Cholesterol metabolism: 4, 5
- Purine catabolism: 3, 7
- Pentose and glucuronate interconversions: 3, 6
- Beta-alanine metabolism: 3, 1
- Inositol phosphate metabolism: 3, 1
- Propanoate metabolism: 3, 5
- Benzoate degradation: 2, 3
- Butanoate metabolism: 2, 2
- Fatty acid oxidation: 2, 4
- Pyrimidine catabolism: 2, 2
- Nucleotide sugar metabolism: 2, 6
- Ascorbate and aldarate metabolism: 2, 1
- tRNA Charging: 2, 1
- ROS detoxification: 2, 5
- Methane metabolism: 1, 2
- Phosphonate and phosphinate metabolism: 1, 1
- Biotin metabolism: 1, 5
- Aminobenzoate degradation: 1, 1
- Tetrahydrobiopterin metabolism: 1, 1
- Miscellaneous: 1, 1
- Biosynthesis of siderophore group nonribosomal peptides: 1, 1
- Aminophosphonate metabolism: 1, 1
- Oxidative phosphorylation: 1, 1
- Lipoate metabolism: 1, 2
- Lipopolysaccharide biosynthesis: 1, 2
- Others: 1, 1
- Sulfur metabolism: 1, 3
- Unassigned: 1, 2
- Reactions with no subsystem: 1, 0